620903.0 (lanl/friendlyNets): beta-Alanine metabolism
Organism: Negativicoccus succinicivorans
3 reactions and 3 genes.
The model file names no subsystems; reactions are grouped by the subsystem or pathway that their identifiers have in BiGG, VMH, KEGG or MetaCyc, so a group may be only a fragment of its pathway.

1. L-aspartate 1-carboxy-lyase (beta-alanine-forming), EC 4.1.1.11, 4.1.1.15
   L-Aspartate + H+ → beta-Alanine + CO2  (cytosol)
   Genes: MBB6477844.1

2. 3-aminopropanal:NAD+ oxidoreductase, EC 1.2.1.-, 1.2.1.19, 1.2.1.3
   NADH + 2 H+ + beta-Alanine ⇌ 3-Aminopropanal + H2O + NAD  (cytosol)
   Genes: MBB6477702.1

3. (R)-Pantoate:beta-alanine ligase (AMP-forming), EC 6.3.2.1
   Pantoate + ATP + beta-Alanine → PPi + AMP + 2 H+ + PAN  (cytosol)
   Genes: MBB6477845.1